Carbon fixation in photosynthetic organisms in Flavonifractor plautii
Subsystem of KBase model GCF_001688625.1, a genome-scale metabolic model of Flavonifractor plautii. It holds 3 reactions and 7 genes.
The model file names no subsystems; reactions are grouped by the subsystem or pathway that their identifiers have in BiGG, VMH, KEGG or MetaCyc, so a group may be only a fragment of its pathway.

1. Sedoheptulose 1,7-bisphosphate D-glyceraldehyde-3-phosphate-lyase (rxn01334_c0), EC 4.1.2.-, 4.1.2.13
   Sedoheptulose 1,7-bisphosphate <-> Glycerone-phosphate + D-Erythrose4-phosphate  (cytosol)
   Genes: A4U99_RS09305 and A4U99_RS01125

2. D-Fructose 6-phosphate:D-glyceraldehyde-3-phosphate glycolaldehyde transferase (rxn00785_c0), EC 2.2.1.1
   D-fructose-6-phosphate + Glyceraldehyde3-phosphate <-> D-Xylulose5-phosphate + D-Erythrose4-phosphate  (cytosol)
   Genes: (A4U99_RS13595 and A4U99_RS07020) or (A4U99_RS07015 and A4U99_RS13600)

3. D-fructose-6-phosphate D-erythrose-4-phosphate-lyase (adding phosphate; acetyl-phosphate-forming) (rxn00548_c0), EC 4.1.2.22
   Phosphate + D-fructose-6-phosphate -> H2O + Acetylphosphate + D-Erythrose4-phosphate  (cytosol)
   Genes: A4U99_RS07380